# Methane metabolism - Streptococcus pneumoniae INV104 (serotype 1)
KEGG pathway sni00680
Organism: Streptococcus pneumoniae INV104 (serotype 1) (Prokaryotes > Bacteria > Bacilli > Streptococcus)
Genes are placed on KEGG's reference pathway by orthology. The organism may not use every step.
Class: Metabolism > Energy metabolism

Formaldehyde assimilation, ribulose monophosphate pathway (module M00345, partly present):
(1) D-Ribulose 5-phosphate + Formaldehyde => D-arabino-Hex-3-ulose 6-phosphate. Reaction R05338. No gene is listed for this step.
(2) D-arabino-Hex-3-ulose 6-phosphate => D-Fructose 6-phosphate. Reaction R05339. No gene is listed for this step.
(3) D-Fructose 6-phosphate => D-Fructose 1,6-bisphosphate. ATP + D-Fructose 6-phosphate <=> ADP + D-Fructose 1,6-bisphosphate (R00756, EC 2.7.1.11). Catalysed by 6-phosphofructokinase 1: pfk (INV104_07640).
(4) D-Fructose 1,6-bisphosphate <=> D-Glyceraldehyde 3-phosphate. D-Fructose 1,6-bisphosphate <=> Glycerone phosphate + D-Glyceraldehyde 3-phosphate (R01068, EC 4.1.2.13). Catalysed by fructose-bisphosphate aldolase, class II: fba (INV104_05040).

Further reactions:
Glycine => L-Serine. 5,10-Methylenetetrahydrofolate + Glycine + H2O <=> Tetrahydrofolate + L-Serine (R00945, EC 2.1.2.1). Catalysed by glycine hydroxymethyltransferase: glyA (INV104_08870).
2-Phospho-D-glycerate <=> Phosphoenolpyruvate. 2-Phospho-D-glycerate <=> Phosphoenolpyruvate + H2O (R00658, EC 4.2.1.11). Catalysed by enolase 1/2/3: eno (INV104_09760).
Phosphoenolpyruvate => Oxaloacetate. Orthophosphate + Oxaloacetate <=> H2O + Phosphoenolpyruvate + CO2 (R00345, EC 4.1.1.31). Catalysed by phosphoenolpyruvate carboxylase: ppc (INV104_09220).
Acetate <=> Acetyl phosphate. ATP + Acetate <=> ADP + Acetyl phosphate (R00315, EC 2.7.2.1). Catalysed by acetate kinase: ackA (INV104_17610).
Acetyl phosphate <=> Acetyl-CoA. Acetyl-CoA + Orthophosphate <=> CoA + Acetyl phosphate (R00230, EC 2.3.1.8). Catalysed by phosphate acetyltransferase: pta (INV104_09520).
O-Phospho-L-serine => L-Serine. O-Phospho-L-serine + H2O <=> L-Serine + Orthophosphate (R00582, EC 3.1.3.3). Catalysed by phosphoserine phosphatase: INV104_09740.
L-Serine => 5,10-Methylenetetrahydromethanopterin. L-Serine + 5,6,7,8-Tetrahydromethanopterin <=> 5,10-Methylenetetrahydromethanopterin + Glycine + H2O (R09099, EC 2.1.2.1). Catalysed by glycine hydroxymethyltransferase: glyA.
2-Phospho-D-glycerate <=> 3-Phospho-D-glycerate (R01518, EC 5.4.2.11). Catalysed by 2,3-bisphosphoglycerate-dependent phosphoglycerate mutase: gpmA (INV104_14080).
